One subsystem of Arnold2014_fum2_Cold_Loopless (HAHerrmann/FluxSamplingCol0Fum2), a genome-scale metabolic model of Arabidopsis thaliana: 7 reactions and 17 genes.

reaction | equation | compartment | EC | gene rule | PMID
Thr aldolase | Threonine → Acetaldehyde + Glycine | cytosol | 4.1.2.5 | THA1 [AT1G08630] | - Closed in the default model.
ACD oxidoreductase | NAD+ + Acetaldehyde + H2O, water → NADH + H+, proton + Acetate | cytosol | 1.2.1.3 | ALDH22A1 [AT3G66658] or ALDH2C4 [AT3G24503] or ALDH3F1 [AT4G36250] or ALDH3H1 [AT1G44170] or ALDH7B4 [AT1G54100] | - Closed in the default model.
Catalase | 2 Hydrogen peroxide → 2 H2O, water + O2, oxygen | chloroplast | 1.11.1.6 | 4*(CAT3 [AT1G20620] or CAT1 [AT1G20630] or CAT2 [AT4G35090]) | - Closed in the default model.
GCA oxidase | Glycolate + O2, oxygen → Glyoxylate + Hydrogen peroxide | chloroplast | 1.1.3.15 | GOX1 [AT3G14420] or GOX2 [AT3G14415] | - Closed in the default model.
Ser:GLX aminotransferase | Glyoxylate + Serine → Glycine + Hydroxypyruvate | chloroplast | 2.6.1.45 | 2*(AGT [AT2G13360] | - Closed in the default model.
GCEA dehydrogenase | NADH + Hydroxypyruvate + H+, proton → Glycerate + NAD+ | chloroplast | 1.1.1.29 | HPR [AT1G68010] | - Closed in the default model.
Glu:GLX aminotransferase | Glyoxylate + Glutamate → Glycine + alpha-Ketoglutarate, 2-Oxoglutarate | chloroplast | 2.6.1.4 | GGT1 [AT1G23310] or AOAT2 [AT1G70580] | - Closed in the default model.

Genes: THA1, ALDH22A1, ALDH2C4, ALDH3F1, ALDH3H1, ALDH7B4, GOX1, GOX2, 4*, CAT3, CAT1, CAT2, 2*, AGT, HPR, GGT1, AOAT2

Subsystem: glycine synthesis